Reactions with no subsystem in Xylanimonas cellulosilytica (strain DSM 15894 / CECT 5975 / LMG 20990 / XIL07) (part 2 of 4)
Subsystem of Path2Models BMID000000140395, a genome-scale metabolic model of Xylanimonas cellulosilytica (strain DSM 15894 / CECT 5975 / LMG 20990 / XIL07). It holds 592 reactions and 430 genes.

reaction | equation | compartment | EC | gene rule | PMID
MNXR61738_i | DNA + an alkylated nucleobase ⇌ an alkylated DNA + H2O | intracellular | 3.2.2.21 | MetaCyc_GHA2_162_MONOMER | -
MNXR36914_i | DNA + 2,6-diamino-5-formamido-4-hydroxypyrimidine ⇌ a DNA containing ring-opened 7-methylguanine + H2O | intracellular | 3.2.2.23 | MetaCyc_GHA2_1231_MONOMER or MetaCyc_GHA2_2315_MONOMER | -
MNXR61655_i | H2O + a RNA-DNA hybrid ⇌ DNA + a nucleoside monophosphate | intracellular | 3.1.26.4 | MetaCyc_GHA2_163_MONOMER or MetaCyc_GHA2_1199_MONOMER | -
MNXR61637_i | H2O + single-stranded DNA ⇌ a single-stranded oligodeoxyribonucleotide + a nucleoside monophosphate | intracellular | 3.1.11.6 | MetaCyc_GHA2_955_MONOMER or MetaCyc_GHA2_957_MONOMER | -
MNXR62054_i | H2O + a dinucleotide (nucleic acid) ⇌ 2 H(+) + 2 a nucleoside monophosphate | intracellular | 3.6.1.9 | MetaCyc_GHA2_1967_MONOMER | -
MNXR38001_i | a tRNA precursor with a 5' extension and a short 3' extension ⇌ a tRNA precursor with a 5' extension + a nucleoside monophosphate | intracellular | 3.1.13.5 | - | -
MNXR24308_i | a tRNA precursor with a 5' extension ⇌ a single-stranded RNA + an uncharged tRNA | intracellular | 3.1.26.5 | - | -
MNXR19665_i | a tRNA precursor with a 5' extension and a short 3' extension ⇌ a single-stranded RNA + a tRNA precursor with a short 3' extension | intracellular | 3.1.26.5 | MetaCyc_GHA2_3440_MONOMER | -
MNXR19663_i | RNase III mRNA processing substrate ⇌ RNase III processing product mRNA + 2 a single-stranded RNA | intracellular | 3.1.26.3 | MetaCyc_GHA2_2316_MONOMER | -
MNXR38002_i | a tRNA precursor with a short 3' extension ⇌ an uncharged tRNA + a nucleoside monophosphate | intracellular | 3.1.13.5 | - | -
MNXR38000_i | ribonucleoside diphosphate + an uncharged tRNA ⇌ a tRNA precursor with a short 3' extension + phosphate | intracellular | 2.7.7.56 | MetaCyc_GHA2_1081_MONOMER | -
MNXR37944_i | a tRNA precursor with a 5' extension and a long 3' trailer ⇌ a tRNA precursor with a 5' extension + a nucleoside monophosphate | intracellular | 3.1.13.1 | MetaCyc_GHA2_3152_MONOMER | -
MNXR37999_i | ribonucleoside diphosphate + a tRNA precursor with a 5' extension ⇌ a tRNA precursor with a 5' extension and a short 3' extension + phosphate | intracellular | 2.7.7.56 | MetaCyc_GHA2_1081_MONOMER | -
MNXR24313_i | a polycistronic tRNA precursor ⇌ a tRNA precursor with a 5' extension and a short 3' extension + a polycistronic tRNA precursor | intracellular | 3.1.26.12 | - | -
MNXR37998_i | a tRNA precursor with a 5' extension and a long 3' trailer ⇌ a tRNA precursor with a 5' extension and a short 3' extension + a nucleoside monophosphate | intracellular | 3.1.13.1 | MetaCyc_GHA2_3152_MONOMER | -
MNXR38004_i | a nucleoside monophosphate ⇌ mutated tRNA | intracellular | 3.1.13.1 | MetaCyc_GHA2_3152_MONOMER | -
MNXR36848_i | a nucleoside monophosphate ⇌ RNase II degradation substrate mRNA | intracellular | 3.1.13.1 | MetaCyc_GHA2_3152_MONOMER | -
MNXR24306_i | a polycistronic tRNA precursor ⇌ a polycistronic tRNA precursor + a tRNA precursor with a 5' extension and a long 3' trailer | intracellular | 3.1.26.12 | - | -
MNXR55224_i | H(+) + 1,4-dihydroxy-2-naphthoate + all-trans-Octaprenyl diphosphate ⇌ diphosphate(3-) + CO(2) + 2-demethylmenaquinol-8 | intracellular | 2.5.1.74 | MetaCyc_GHA2_461_MONOMER | -
MNXR710_i | H(+) + S-adenosyl-L-homocysteine + menaquinol-8 ⇌ S-adenosyl-L-methionine + 2-demethylmenaquinol-8 | intracellular | 2.1.1.163 | MetaCyc_GHA2_478_MONOMER | -
MNXR1632_i | H(+) + S-adenosyl-L-homocysteine + ubiquinol-8 ⇌ S-adenosyl-L-methionine + 3-demethylubiquinol-8 | intracellular | 2.1.1.64 | MetaCyc_GHA2_773_MONOMER or MetaCyc_GHA2_3057_MONOMER | -
S-adenosyl-L-methionine:tRNA 5-methylaminomethyl-2-thiouridine methyltransferase | H(+) + S-adenosyl-L-homocysteine + tRNA containing 5-methylaminomethyl-2-thiouridylate ⇌ S-adenosyl-L-methionine + a tRNA containing 5-aminomethyl-2-thiouridine | intracellular | 2.1.1.61 | MetaCyc_GHA2_2457_MONOMER | -
MNXR19361_i | H(+) + S-adenosyl-L-homocysteine + a protein L-β-isoaspartate α-methyl ester ⇌ S-adenosyl-L-methionine + a [protein]-L-β-isoaspartate | intracellular | 2.1.1.77 | MetaCyc_GHA2_2306_MONOMER | -
MNXR57541_i | H(+) + S-adenosyl-L-homocysteine + N1-methylguanine9 in tRNA ⇌ guanine9 in tRNA + S-adenosyl-L-methionine | intracellular | 2.1.1.221 | MetaCyc_GHA2_1196_MONOMER | -
MNXR57540_i | H(+) + S-adenosyl-L-homocysteine + N1-methylguanine37 in tRNA ⇌ guanine37 in tRNA + S-adenosyl-L-methionine | intracellular | 2.1.1.228 | MetaCyc_GHA2_1196_MONOMER | -
MNXR6043_i | S-adenosyl-L-homocysteine + precorrin-2(7-) ⇌ S-adenosyl-L-methionine + precorrin-1(8-) | intracellular | 2.1.1.107 | MetaCyc_GHA2_2786_MONOMER | -
MNXR57577_i | 3 H(+) + 5'-deoxyadenosine + formate + L-methionine zwitterion + 4-amino-2-methyl-5-phosphonatomethylpyrimidine(2-) + carbon monoxide ⇌ S-adenosyl-L-methionine + 5-amino-1-(5-phosphonato-D-ribosyl)imidazol-3-ium | intracellular | 4.1.99.17 | MetaCyc_GHA2_1483_MONOMER | -
MNXR24116_i | H(+) + S-adenosyl-L-homocysteine + a [protein]-N5-methyl-L-glutamine ⇌ S-adenosyl-L-methionine + a [protein]-L-glutamine | intracellular | - | MetaCyc_GHA2_2507_MONOMER or MetaCyc_GHA2_2671_MONOMER | -
MNXR24845_i | S-adenosyl-L-homocysteine + N7-methylguanine46 in tRNA ⇌ guanine46 in tRNA + S-adenosyl-L-methionine | intracellular | 2.1.1.33 | MetaCyc_GHA2_1095_MONOMER | -
MNXR49698_i | S-adenosyl-L-homocysteine + a methylated methyl acceptor ⇌ S-adenosyl-L-methionine + a demethylated methyl acceptor | intracellular | 2.1.1.- | - | -
MNXR62608_i | CO(2) + phosphoenolpyruvate + IDP ⇌ ITP(3-) + oxaloacetate | intracellular | 4.1.1.32 | MetaCyc_GHA2_397_MONOMER | -
citrate oxaloacetate-lyase (forming acetate from the pro-S carboxymethyl group of citrate) | citrate ⇌ acetate + oxaloacetate | intracellular | 4.1.3.6 | Xcel_2104 or Xcel_0972 or Xcel_2480 | -
O3-acetyl-L-serine:thiosulfate 2-amino-2-carboxyethyltransferase (reducing, L-cysteine-forming) | H(+) + thioredoxin + trioxidosulfanidosulfate(1-) + O-acetyl-L-serine zwitterion ⇌ thioredoxin disulfide + acetate + L-cysteine zwitterion + HSO(3)(-) | intracellular | 2.5.1.47, 2.5.1.49, 4.2.99.8 | Xcel_1111 or Xcel_3001 | -
O-acetyl-L-homoserine:methanethiol 3-amino-3-carboxypropyltransferase | H(+) + acetate + L-methionine zwitterion ⇌ methanethiol + O-acetyl-L-homoserine zwitterion | intracellular | 2.5.1.49, 4.2.99.10 | MetaCyc_GHA2_1977_MONOMER or MetaCyc_GHA2_3055_MONOMER | -
RXN-14007 | 1-methylthio-xylulose 5-phosphate: C6H11O7PS + 2 H(+) ⇌ 1-deoxy-D-xylulose 5-phosphate(2-) + methanethiol | intracellular | - | - | -
R07464 | 4-methyl-5-(2-phosphonatooxyethyl)thiazole(2-) ⇌ C15815 + 1-deoxy-D-xylulose 5-phosphate(2-) + L-tyrosine zwitterion | intracellular | - | Xcel_1458 | -
R07465 | 2-iminoacetate + C15815 + L-tyrosine zwitterion ⇌ 4-methyl-5-(2-phosphonatooxyethyl)thiazole(2-) | intracellular | - | Xcel_1458 | -
MNXR24802_i | 2-iminoacetate + 1-deoxy-D-xylulose 5-phosphate(2-) + a thiocarboxy-adenylated-[ThiS-Protein] ⇌ a ThiS sulfur-carrier protein + 2 H2O + (R,Z)- 2-(2-carboxy-4-methylthiazol-5(2H)-ylidene)ethyl phosphate | intracellular | 2.8.1.10 | - | -
MNXR24017_i | diphosphate(3-) + a carboxy-adenylated-[ThiS sulfur-carrier protein] ⇌ a ThiS sulfur-carrier protein + ATP | intracellular | 2.7.7.73 | - | -
MNXR62641_i | 2 H(+) + 2-Methyl-4-amino-5-hydroxymethylpyrimidine diphosphate + (R,Z)- 2-(2-carboxy-4-methylthiazol-5(2H)-ylidene)ethyl phosphate ⇌ diphosphate(3-) + CO(2) + thiamine(1+) monophosphate(2-) | intracellular | 2.5.1.3 | MetaCyc_GHA2_1484_MONOMER | -
MNXR7076_i | H(+) + (3E)-5-oxopent-3-ene-1,2,5-tricarboxylate ⇌ CO(2) + 2-oxohept-3-enedioate | intracellular | 4.1.1.68 | MetaCyc_GHA2_315_MONOMER | -
MNXR11510_i | 2 H(+) + urea-1-carboxylate + ADP + phosphate ⇌ urea + CO(2) + H2O + ATP | intracellular | 6.3.4.6 | MetaCyc_GHA2_85_MONOMER | -
R03758 | 2 H(+) + L-2-amino-3-oxobutanoate ⇌ ammonioacetone + CO(2) | intracellular | 1.1.1.103 | - | -
MNXR24112_i | H(+) + pyruvate + a [pyruvate dehydrogenase E2 protein] N6-lipoyl-L-lysine ⇌ CO(2) + a [pyruvate dehydrogenase E2 protein] N6-S-acetyldihydrolipoyl-L-lysine | intracellular | 1.2.4.1 | MetaCyc_GHA2_2135_MONOMER or MetaCyc_GHA2_3283_MONOMER | -
MNXR62612_i | Thiamine diphosphate + a [pyruvate dehydrogenase E2 protein] N6-S-acetyldihydrolipoyl-L-lysine ⇌ a [pyruvate dehydrogenase E2 protein] N6-lipoyl-L-lysine + 2-Hydroxyethyl-ThPP | intracellular | - | MetaCyc_GHA2_2135_MONOMER or MetaCyc_GHA2_3283_MONOMER | -
2-Acetolactate pyruvate-lyase (carboxylating) | pyruvate + 2-Hydroxyethyl-ThPP ⇌ H(+) + 2-acetyllactate + Thiamine diphosphate | intracellular | 2.2.1.6 | Xcel_2385 or Xcel_2386 | -
MNXR57101_i | H(+) + AMP + Thiamine diphosphate ⇌ ATP + thiamine(1+) | intracellular | 2.7.6.2 | MetaCyc_GHA2_1372_MONOMER | -
MNXR5047_i | H2O + thiamine(1+) monophosphate(2-) ⇌ thiamine(1+) + phosphate | intracellular | 3.1.3.2 | - | -
MNXR63219_i | H(+) + a 2(R)-hydroperoxy fatty acid ⇌ CO(2) + H2O + fatty aldehyde | intracellular | - | - | -
MNXR63992_i | 8 CoA + 8 CO(2) + octaketide ⇌ a polyketide synthase containing an [acp] domain + 8 malonyl-CoA | intracellular | 2.3.1.- | - | -
MNXR24383_i | H2O + a polyketide synthase containing an [acp] domain + 4-(3'-acetyl-5'-hydroxy-4'-oxo-1',4'-dihydronapthalen-2'-yl)-3-oxobutanoate ⇌ a (3'-hydroxy-2'-(3''-oxobutanoyl)phenyl)-3,5-dioxohexanethioate-[PKS-acp] | intracellular | 4.-.-.- | - | -
MNXR24382_i | a (1',5'-dihydroxy-3'-oxo-2'-(3''-oxobutanoyl)cyclohexyl)-3,5-dioxohexanethioate-[PKS-acp] ⇌ a (3'-hydroxy-2'-(3''-oxobutanoyl)phenyl)-3,5-dioxohexanethioate-[PKS-acp] + 2 H2O | intracellular | 4.2.1.- | - | -
MNXR63788_i | H(+) + a palmitoyl-[acp] + malonyl-CoA ⇌ a 3-oxo-stearoyl-[acp] + CoA + CO(2) | intracellular | 2.3.1.41 | MetaCyc_GHA2_2177_MONOMER or MetaCyc_GHA2_2175_MONOMER | -
RXN3O-1803 | a palmitoyl-[acp] + a malonyl-[acp] ⇌ a 3-oxo-stearoyl-[acp] + CO(2) + holo-[acyl-carrier protein] | intracellular | - | MetaCyc_GHA2_2177_MONOMER | -
MNXR23932_i | H(+) + a 3-oxo-stearoyl-[acp] + NADPH ⇌ a (R)-3-hydroxystearoyl-[acp] + NADP(+) | intracellular | 1.1.1.100 | - | -
MNXR23933_i | a trans-octadec-2-enoyl-[acp] + H2O ⇌ a (R)-3-hydroxystearoyl-[acp] | intracellular | 4.2.1.59 | - | -
MNXR23892_i | H(+) + a 3-oxo-cis-vaccenoyl-[acp] + NADPH ⇌ a (R)-3-hydroxy-cis-vaccenoyl-[acp] + NADP(+) | intracellular | 1.1.1.100 | - | -
MNXR23893_i | a (R)-3-hydroxy-cis-vaccenoyl-[acp] ⇌ a cis-vaccen-2-enoyl-[acp] + H2O | intracellular | 4.2.1.59 | - | -
reduced-riboflavin:NADP+ oxidoreductase | 2 H(+) + riboflavin + NADPH ⇌ H(+) + reduced riboflavin + NADP(+) | intracellular | 1.5.1.30, 1.5.1.41 | MetaCyc_GHA2_1803_MONOMER or MetaCyc_GHA2_2015_MONOMER | -
2-dehydro-D-gluconate:NADP+ 2-oxidoreductase | H(+) + NADPH + 2,5-didehydro-D-gluconate ⇌ NADP(+) + 2-dehydro-D-gluconate | intracellular | 1.1.1.274 | MetaCyc_GHA2_3274_MONOMER | -
MNXR63284_i | H(+) + NADPH + acetoacetyl-CoA ⇌ (R)-3-hydroxybutanoyl-CoA(4-) + NADP(+) | intracellular | 1.1.1.36 | MetaCyc_GHA2_1445_MONOMER | -
MNXR5632_i | H(+) + oxalatosuccinate(3-) + NADPH ⇌ D-threo-isocitrate(3-) + NADP(+) | intracellular | 1.1.1.-, 1.1.1.42 | MetaCyc_GHA2_3159_MONOMER | -
MNXR444_i | H2O + cis-aconitate(3-) ⇌ D-threo-isocitrate(3-) | intracellular | 4.2.1.3 | - | -
RXN-14047 | citrate ⇌ D-threo-isocitrate(3-) | intracellular | - | MetaCyc_GHA2_1946_MONOMER | -
MNXR3074_i | D-threo-isocitrate(3-) ⇌ succinate(2-) + glyoxylate | intracellular | 4.1.3.1 | MetaCyc_GHA2_941_MONOMER | -
MNXR62931_i | H(+) + 2-iminoacetate + H2O ⇌ NH4(+) + glyoxylate | intracellular | 1.4.3.19 | - | -
sarcosine:oxygen oxidoreductase (deaminating) | H2O + sarcosine + dioxygen ⇌ hydrogen peroxide + methylammonium + glyoxylate | intracellular | 1.4.3.19 | MetaCyc_GHA2_1485_MONOMER | -
N-ethylglycine:oxygen oxidoreductase (deaminating) | H2O + N-ethylglycine zwitterion + dioxygen ⇌ hydrogen peroxide + glyoxylate + ethylamine | intracellular | 1.4.3.19 | MetaCyc_GHA2_1485_MONOMER | -
RXN-13990 | L-4-hydroxy-2-keto-glutarate: C5H4O6 ⇌ glyoxylate + pyruvate | intracellular | - | MetaCyc_GHA2_925_MONOMER | -
MNXR61613_i | pyruvate + 3'-phospho-L-histidine ⇌ a [protein]-L-histidine + phosphoenolpyruvate | intracellular | 2.7.3.9 | MetaCyc_GHA2_3262_MONOMER | -
MNXR19579_i | H(+) + a protein N-phospho-L-histidine + ADP ⇌ ATP + a [protein]-L-histidine | intracellular | 2.7.13.3 | MetaCyc_GHA2_98_MONOMER or MetaCyc_GHA2_174_MONOMER or MetaCyc_GHA2_218_MONOMER or MetaCyc_GHA2_248_MONOMER or MetaCyc_GHA2_623_MONOMER or MetaCyc_GHA2_777_MONOMER or MetaCyc_GHA2_1290_MONOMER or MetaCyc_GHA2_1454_MONOMER or MetaCyc_GHA2_1648_MONOMER or MetaCyc_GHA2_1651_MONOMER or MetaCyc_GHA2_1665_MONOMER or MetaCyc_GHA2_2563_MONOMER or MetaCyc_GHA2_2575_MONOMER or MetaCyc_GHA2_2647_MONOMER or MetaCyc_GHA2_2649_MONOMER or MetaCyc_GHA2_2767_MONOMER or MetaCyc_GHA2_3024_MONOMER or MetaCyc_GHA2_3045_MONOMER or MetaCyc_GHA2_3237_MONOMER or MetaCyc_GHA2_3387_MONOMER or MetaCyc_GHA2_2536_MONOMER or MetaCyc_GHA2_2991_MONOMER | -
Phosphoenolpyruvate:glycerone phosphotransferase | pyruvate + glycerone phosphate ⇌ glycerone + phosphoenolpyruvate | intracellular | 2.7.1.121 | MetaCyc_GHA2_83_MONOMER or MetaCyc_GHA2_1181_MONOMER | -
D-alanine:oxygen oxidoreductase (deaminating) | NH4(+) + hydrogen peroxide + pyruvate ⇌ D-alanine zwitterion + H2O + dioxygen | intracellular | 1.4.3.19, 1.4.3.3 | MetaCyc_GHA2_1485_MONOMER | -
MNXR62356_i | H(+) + a peptidoglycan tetramer with L,D cross-links (L-lys-D-Asn-L-Lys) + 4 D-alanine zwitterion + Undecaprenyl diphosphate ⇌ 2 a peptidoglycan dimer (tetrapeptide) + 3 H2O | intracellular | 3.4.16.- | - | -
MNXR62355_i | H(+) + a peptidoglycan dimer (tetrapeptide) + Undecaprenyl diphosphate ⇌ 2 N-acetylmuramoyl-L-alanyl-D-isoglutaminyl-N-(β-D-asparaginyl)-L-lysyl-D-alanine-diphosphoundecaprenyl-N-acetylglucosamine | intracellular | 2.4.1.129 | MetaCyc_GHA2_22_MONOMER or MetaCyc_GHA2_1304_MONOMER | -
MNXR21402_i | N-acetylmuramoyl-L-alanyl-D-isoglutaminyl-N-(β-D-asparatyl)-L-lysyl-D-alanine-diphosphoundecaprenyl-N-acetylglucosamine + NH4(+) ⇌ N-acetylmuramoyl-L-alanyl-D-isoglutaminyl-N-(β-D-asparaginyl)-L-lysyl-D-alanine-diphosphoundecaprenyl-N-acetylglucosamine + H2O | intracellular | - | - | -
UDP-N-acetylmuramoyl-L-alanyl-D-glutamyl-6-carboxy-L-lysyl-D-alanyl-D-alanine carboxypeptidase | D-alanine zwitterion + UDP-N-acetylmuramoyl-L-alanyl-D-glutamyl-meso-2,6-diaminoheptanedioate-D-alanine(4-) ⇌ UDP-N-acetylmuramoyl-L-alanyl-D-glutamyl-6-carboxy-L-lysyl-D-alanyl-D-alanine + H2O | intracellular | 3.4.17.8 | MetaCyc_GHA2_3050_MONOMER | -
MNXR62269_i | UDP-N-acetylmuramoyl-L-alanyl-D-glutamyl-6-carboxy-L-lysyl-D-alanyl-D-alanine + trans,octacis-decaprenyl phosphate ⇌ N-acetylmuramoyl-pentapeptide-diphospho-decaprenol + UMP(2-) | intracellular | 2.7.8.- | MetaCyc_GHA2_1307_MONOMER | -
MNXR62270_i | H(+) + N-acetylglucosamine--N-acetylmuramyl-(pentapeptide) pyrophosphoryl-decaprenol + UDP ⇌ N-acetylmuramoyl-pentapeptide-diphospho-decaprenol + UDP-N-acetyl-alpha-D-glucosamine(2-) | intracellular | 2.4.1.227 | MetaCyc_GHA2_1310_MONOMER | -
MNXR62354_i | H(+) + N-acetylmuramoyl-L-alanyl-D-glutamyl-L-lysyl-D-alanine-diphosphoundecaprenyl-N-acetylglucosamine + UDP ⇌ N-acetylmuramoyl-L-alanyl-γ-D-glutamyl-L-lysyl- D-alanyl-diphosphoundecaprenol + UDP-N-acetyl-alpha-D-glucosamine(2-) | intracellular | 2.4.1.227 | MetaCyc_GHA2_1310_MONOMER | -
MNXR37391_i | ditrans,octacis-undecaprenyl phosphate + UDP-N-acetylmuramoyl-L-alanyl-γ-D-glutamyl-L-lysyl-D-alanine ⇌ N-acetylmuramoyl-L-alanyl-γ-D-glutamyl-L-lysyl- D-alanyl-diphosphoundecaprenol + UMP(2-) | intracellular | 2.7.8.13 | MetaCyc_GHA2_1307_MONOMER | -
MNXR61617_i | UMP(2-) + α-D-galactosyl-diphosphoundecaprenol ⇌ ditrans,octacis-undecaprenyl phosphate + UDP-alpha-D-galactose | intracellular | 2.7.8.6 | MetaCyc_GHA2_2959_MONOMER or MetaCyc_GHA2_2979_MONOMER | -
MNXR36198_i | UDP-N-acetylmuramoyl-L-alanyl-gamma-D-glutamyl-L-lysyl-D-alanyl-D-alanine(3-) + ditrans,octacis-undecaprenyl phosphate ⇌ undecaprenyldiphosphonato-N-acetylmuramoyl-L-alanyl-D-gamma-glutamyl-L-lysyl-D-alanyl-D-alanine + UMP(2-) | intracellular | 2.7.8.13 | MetaCyc_GHA2_1307_MONOMER | -
MNXR62278_i | H(+) + a peptidoglycan with D,D cross-link (S. aureus) + 4 D-alanine zwitterion + Undecaprenyl diphosphate ⇌ 2 a peptidoglycan dimer (S. aureus) + 3 H2O | intracellular | 3.4.16.4 | MetaCyc_GHA2_3050_MONOMER | -
MNXR62347_i | H(+) + a peptidoglycan dimer (S. aureus) + Undecaprenyl diphosphate ⇌ 2 undecaprenyldiphospho-N-acetyl-(N-acetylglucosaminyl)muramoyl-L-alanyl-D-isoglutaminyl-(glycyl)5-L-lysyl-D-alanyl-D-alanine | intracellular | 2.4.1.129 | MetaCyc_GHA2_22_MONOMER or MetaCyc_GHA2_1304_MONOMER | -
MNXR62348_i | a peptidoglycan dimer (meso-diaminopimelate containing) + 2 H2O ⇌ a peptidoglycan with D,D cross-links (meso-diaminopimelate containing) + 2 D-alanine zwitterion + Undecaprenyl diphosphate | intracellular | 3.4.16.4 | MetaCyc_GHA2_3050_MONOMER | -
MNXR62358_i | H(+) + a peptidoglycan with D,D cross-link (E. faecium) + 4 D-alanine zwitterion + Undecaprenyl diphosphate ⇌ 2 a peptidoglycan dimer (E. faeciums) + 3 H2O | intracellular | 3.4.16.4 | MetaCyc_GHA2_3050_MONOMER | -
MNXR62357_i | H(+) + a peptidoglycan dimer (E. faeciums) + Undecaprenyl diphosphate ⇌ 2 N-acetylmuramoyl-L-alanyl-D-isoglutaminyl-N-(β-D-asparaginyl)-L-lysyl-D-alanyl-D-alanine-diphosphoundecaprenyl-N-acetylglucosamine | intracellular | 2.4.1.129 | MetaCyc_GHA2_22_MONOMER or MetaCyc_GHA2_1304_MONOMER | -
MNXR19851_i | D-alanine zwitterion + a N-acetylglucosamine--N-acetylmuramyl-(tetrapeptide) pyrophosphoryl-undecaprenol ⇌ a lipid II + H2O | intracellular | 3.4.16.4 | MetaCyc_GHA2_3050_MONOMER | -
MNXR35070_i | D-alanine zwitterion + UDP-N-acetylmuramoyl-L-alanyl-γ-D-glutamyl-L-lysyl-D-alanine ⇌ UDP-N-acetylmuramoyl-L-alanyl-gamma-D-glutamyl-L-lysyl-D-alanyl-D-alanine(3-) + H2O | intracellular | 3.4.17.14 | MetaCyc_GHA2_3050_MONOMER | -
MNXR26369_i | H(+) + UDP-N-acetylmuramoyl-L-alanyl-gamma-D-glutamyl-L-lysyl-D-alanyl-D-alanine(3-) + ADP + phosphate ⇌ ATP + D-alanyl-D-alanine + UDP-N-acetylmuramoyl-L-alanyl-D-gamma-glutamyl-L-lysine(3-) | intracellular | 6.3.2.10 | MetaCyc_GHA2_1306_MONOMER | -
MNXR21182_i | 4 H2O + 2 a peptidoglycan dimer (mycobacteria) ⇌ H(+) + a peptidoglycan with D,D cross-links (mycobacteria) + 4 D-alanine zwitterion + ω, mono-trans,octa-cis-decaprenyl diphosphate | intracellular | - | MetaCyc_GHA2_1428_MONOMER | -
MNXR21372_i | H(+) + ω, mono-trans,octa-cis-decaprenyl diphosphate + a peptidoglycan dimer (mycobacteria) ⇌ 2 N-acetylglucosamine--N-acetylmuramyl-(pentapeptide) pyrophosphoryl-decaprenol | intracellular | 2.4.1.- | MetaCyc_GHA2_1428_MONOMER | -
MNXR21181_i | 4 H2O + 2 a peptidoglycan dimer (mycobacteria) ⇌ H(+) + a peptidoglycan with L,D cross-links (mycobacteria) + 4 D-alanine zwitterion + ω, mono-trans,octa-cis-decaprenyl diphosphate | intracellular | - | - | -
MNXR61525_i | undecaprenyldiphosphonato-N-acetyl-(N-acetylglucosaminyl)muramoyl-L-alanyl-gamma-D-glutamyl-L-lysyl-D-alanyl-D-alanine + peptidoglycan ⇌ peptidoglycan + Undecaprenyl diphosphate | intracellular | 2.4.1.129 | MetaCyc_GHA2_22_MONOMER or MetaCyc_GHA2_1304_MONOMER | -
MNXR61806_i | H2O + peptidoglycan ⇌ N-acetylmuramate + a peptide | intracellular | 3.4.24.32, 3.5.1.28 | MetaCyc_GHA2_2608_MONOMER or MetaCyc_GHA2_2611_MONOMER | -
MNXR61809_i | H2O + a O-sialoglycoprotein ⇌ a peptide | intracellular | 3.4.24.57 | MetaCyc_GHA2_696_MONOMER | -
MNXR61744_i | H2O + a protein with N-terminal methionine ⇌ L-methionine zwitterion + a peptide | intracellular | 3.4.11.18 | MetaCyc_GHA2_3300_MONOMER or MetaCyc_GHA2_666_MONOMER | -
L-methionine:thioredoxin-disulfide S-oxidoreductase [L-methionine (R)-S-oxide-forming] | thioredoxin + L-methionine (R)-S-oxide zwitterion ⇌ thioredoxin disulfide + H2O + L-methionine zwitterion | intracellular | 1.8.4.14 | MetaCyc_GHA2_303_MONOMER | -
MNXR63596_i | thioredoxin + a protein-L-methionine-(S)-S-oxide ⇌ thioredoxin disulfide + H2O + L-methionine zwitterion | intracellular | 1.8.4.11 | MetaCyc_GHA2_2689_MONOMER | -
MNXR61474_i | thioredoxin + a protein-L-methionine-(R)-S-oxide ⇌ thioredoxin disulfide + H2O + L-methionine zwitterion | intracellular | 1.8.4.12 | MetaCyc_GHA2_303_MONOMER or MetaCyc_GHA2_2689_MONOMER | -
MNXR64198_i | thioredoxin ⇌ thioredoxin disulfide + 2 e(-) | intracellular | - | - | -
2'-Deoxyribonucleoside diphosphate:oxidized-thioredoxin 2'-oxidoreductase | thioredoxin + ribonucleoside diphosphate ⇌ thioredoxin disulfide + H2O + 2'-deoxyribonucleoside diphosphate | intracellular | 1.17.4.1 | MetaCyc_GHA2_2485_MONOMER or MetaCyc_GHA2_2486_MONOMER | -
MNXR61742_i | protein polypeptide chain ⇌ a peptide | intracellular | 3.4.11.15, 3.4.11.20, 3.4.11.21, 3.4.11.3, 3.4.11.6, 3.4.18.1, 3.4.21.-, 3.4.21.1, 3.4.21.10, 3.4.21.100, 3.4.21.102, 3.4.21.103, 3.4.21.106, 3.4.21.107, 3.4.21.108, 3.4.21.109, 3.4.21.112, 3.4.21.117, 3.4.21.118, 3.4.21.12, 3.4.21.19, 3.4.21.2, 3.4.21.20, 3.4.21.25, 3.4.21.26, 3.4.21.3, 3.4.21.34, 3.4.21.35, 3.4.21.36, 3.4.21.37, 3.4.21.39, 3.4.21.4, 3.4.21.48, 3.4.21.49, 3.4.21.50, 3.4.21.53, 3.4.21.57, 3.4.21.59, 3.4.21.61, 3.4.21.62, 3.4.21.63, 3.4.21.64, 3.4.21.65, 3.4.21.66, 3.4.21.67, 3.4.21.70, 3.4.21.71, 3.4.21.76, 3.4.21.78, 3.4.21.79, 3.4.21.80, 3.4.21.81, 3.4.21.82, 3.4.21.90, 3.4.21.91, 3.4.21.92, 3.4.21.93, 3.4.21.94, 3.4.21.96, 3.4.21.97, 3.4.21.99, 3.4.22.1, 3.4.22.10, 3.4.22.15, 3.4.22.16, 3.4.22.2, 3.4.22.25, 3.4.22.27, 3.4.22.3, 3.4.22.30, 3.4.22.31, 3.4.22.32, 3.4.22.33, 3.4.22.34, 3.4.22.35, 3.4.22.37, 3.4.22.38, 3.4.22.39, 3.4.22.41, 3.4.22.42, 3.4.22.43, 3.4.22.44, 3.4.22.46, 3.4.22.47, 3.4.22.48, 3.4.22.50, 3.4.22.51, 3.4.22.52, 3.4.22.6, 3.4.22.67, 3.4.22.7, 3.4.22.8, 3.4.23.1, 3.4.23.12, 3.4.23.16, 3.4.23.18, 3.4.23.19, 3.4.23.2, 3.4.23.20, 3.4.23.21, 3.4.23.22, 3.4.23.23, 3.4.23.24, 3.4.23.25, 3.4.23.26, 3.4.23.28, 3.4.23.29, 3.4.23.3, 3.4.23.30, 3.4.23.31, 3.4.23.32, 3.4.23.34, 3.4.23.40, 3.4.23.41, 3.4.23.42, 3.4.23.44, 3.4.23.47, 3.4.23.49, 3.4.23.5, 3.4.24.1, 3.4.24.11, 3.4.24.12, 3.4.24.15, 3.4.24.17, 3.4.24.18, 3.4.24.20, 3.4.24.21, 3.4.24.22, 3.4.24.23, 3.4.24.24, 3.4.24.25, 3.4.24.26, 3.4.24.27, 3.4.24.28, 3.4.24.29, 3.4.24.30, 3.4.24.31, 3.4.24.33, 3.4.24.34, 3.4.24.35, 3.4.24.36, 3.4.24.37, 3.4.24.38, 3.4.24.39, 3.4.24.40, 3.4.24.41, 3.4.24.42, 3.4.24.43, 3.4.24.44, 3.4.24.45, 3.4.24.46, 3.4.24.47, 3.4.24.48, 3.4.24.49, 3.4.24.50, 3.4.24.51, 3.4.24.52, 3.4.24.53, 3.4.24.54, 3.4.24.6, 3.4.24.60, 3.4.24.61, 3.4.24.62, 3.4.24.63, 3.4.24.65, 3.4.24.66, 3.4.24.67, 3.4.24.69, 3.4.24.72, 3.4.24.73, 3.4.24.74, 3.4.24.78, 3.4.24.81, 3.4.24.83, 3.4.24.85, 3.4.25.1, 5.3.4.1 | MetaCyc_GHA2_343_MONOMER or MetaCyc_GHA2_2455_MONOMER or MetaCyc_GHA2_1145_MONOMER or MetaCyc_GHA2_1146_MONOMER or MetaCyc_GHA2_2219_MONOMER or MetaCyc_GHA2_2220_MONOMER or MetaCyc_GHA2_1128_MONOMER | -
MNXR61783_i | oligopeptide ⇌ a peptide | intracellular | 3.4.21.83, 3.4.24.16, 3.4.24.70 | MetaCyc_GHA2_112_MONOMER | -
MNXR61786_i | H2O + a peptide with a leader sequence ⇌ a leader sequence + a peptide | intracellular | 3.4.21.89 | MetaCyc_GHA2_1198_MONOMER or MetaCyc_GHA2_1867_MONOMER | -
MNXR61739_i | H2O + a peptide ⇌ an L-amino acid + a peptide | intracellular | 3.4.11.1, 3.4.11.14, 3.4.11.16, 3.4.11.9, 3.4.16.5, 3.4.17.1, 3.4.17.18, 3.4.17.19 | MetaCyc_GHA2_2066_MONOMER | -
MNXR61756_i | H2O + oligopeptide ⇌ a peptide + dipeptide | intracellular | 3.4.14.2, 3.4.14.4, 3.4.15.1, 3.4.15.4, 3.4.15.5 | MetaCyc_GHA2_1503_MONOMER | -
MNXR61699_i | H2O + peptidoglycan ⇌ N-acetyl-D-glucosamine + a peptidoglycan with cleaved N-acetyl-glucosamine | intracellular | 3.2.1.17 | MetaCyc_GHA2_1320_MONOMER | -
MNXR62645_i | H2O + beta-D-GlcpNAc-(1->4)-beta-D-GlcpNAc-(1->4)-beta-D-GlcpNAc ⇌ N-acetyl-D-glucosamine + N,N'-diacetylchitobiose | intracellular | 3.2.1.52 | MetaCyc_GHA2_113_MONOMER or MetaCyc_GHA2_2788_MONOMER | -
MNXR63920_i | H(+) + a peptidoglycan dimer (meso-diaminopimelate containing) + Undecaprenyl diphosphate ⇌ 2 N-acetylmuramoyl-L-alanyl-D-glutamyl-meso-2,6-diaminopimelyl-D-alanyl-D-alanine-diphosphoundecaprenyl-N-acetylglucosamine | intracellular | 2.4.1.129 | MetaCyc_GHA2_22_MONOMER or MetaCyc_GHA2_1304_MONOMER | -
MNXR22215_i | 2 Fe(2+) + 2 dioxygen ⇌ 2 Fe(3+) + 2 superoxide | intracellular | - | - | -
MNXR62621_i | H(+) + Fe(2+) + hydrogen peroxide ⇌ Fe(3+) + H2O + hydroxyl | intracellular | - | - | -
MNXR62372_i | H(+) + 8-oxo-dGTP ⇌ dGTP(3-) + hydroxyl | intracellular | - | - | -
MNXR62371_i | H(+) + 8-oxo-GTP ⇌ GTP + hydroxyl | intracellular | - | - | -
superoxide:superoxide oxidoreductase | 2 H(+) + 2 superoxide ⇌ hydrogen peroxide + dioxygen | intracellular | 1.15.1.1 | MetaCyc_GHA2_2049_MONOMER | -
MNXR61977_i | 2 H(+) + 3 AH2 + heme b + 3 dioxygen ⇌ Fe(2+) + 3 H2O + biliverdin(2-) + carbon monoxide + 3 an oxidized electron acceptor | intracellular | 1.14.99.3 | MetaCyc_GHA2_2809_MONOMER | -
MNXR63994_i | AH2 + (S)-DNPA ⇌ 5-Deoxodihydrokalafungin + an oxidized electron acceptor | intracellular | - | - | -
MNXR62000_i | pyruvate + AH2 ⇌ (S)-lactate + an oxidized electron acceptor | intracellular | - | MetaCyc_GHA2_1283_MONOMER | -
MNXR58323_i | 2 H2O + linoleate + an oxidized electron acceptor ⇌ AH2 + oleate + dioxygen | intracellular | 1.14.19.-, 1.14.19.6 | MetaCyc_GHA2_161_MONOMER or MetaCyc_GHA2_2840_MONOMER | -
MNXR62680_i | AH2 + (2E)-3-[(3aS,4S,5R,7aS)-5-hydroxy-7a-methyl-1-oxo-octahydro-1H-inden-4-yl]prop-2-enoyl-CoA ⇌ 5-hydroxy-3-[(3aS,4S,5R,7aS)-7a-methyl-1,5-dioxo-octahydro-1H-inden-4-yl]propanoyl-CoA + an oxidized electron acceptor | intracellular | 1.3.99.- | - | -
MNXR22342_i | H(+) + NADPH + 3-[(3aS,4S,7aS)-7a-methyl-1,5-dioxo-octahydro-1H-inden-4-yl]propanoyl-CoA ⇌ 5-hydroxy-3-[(3aS,4S,5R,7aS)-7a-methyl-1,5-dioxo-octahydro-1H-inden-4-yl]propanoyl-CoA + NADP(+) | intracellular | 1.1.1.145 | - | -
MNXR18770_i | H(+) + NADPH + 4-(3'-acetyl-5'-hydroxy-4'-oxo-1',4'-dihydronapthalen-2'-yl)-3-oxobutanoate ⇌ NADP(+) + (S)-4-(3'-acetyl-5'-hydroxy-4'-oxo-1',4'-dihydronapthalen-2'-yl)-3-hydroxybutanoate | intracellular | 1.1.1.- | - | -
MNXR24381_i | a (1'-hydroxy-3',5'-dioxo-2'-(3''-oxobutanoyl)cyclohexyl)-3,5-dioxohexanethioate-[PKS-acp] + NADPH ⇌ a (1',5'-dihydroxy-3'-oxo-2'-(3''-oxobutanoyl)cyclohexyl)-3,5-dioxohexanethioate-[PKS-acp] + NADP(+) | intracellular | 1.3.1.- | MetaCyc_GHA2_388_MONOMER or MetaCyc_GHA2_443_MONOMER or MetaCyc_GHA2_1507_MONOMER or MetaCyc_GHA2_2060_MONOMER or MetaCyc_GHA2_2265_MONOMER or MetaCyc_GHA2_2538_MONOMER or MetaCyc_GHA2_2667_MONOMER or MetaCyc_GHA2_3067_MONOMER | -